AGORA2 Escherichia coli B354: Tetrahydrobiopterin metabolism
Organism: Escherichia coli B354
3 reactions and 2 genes.

1. 6, 7-Dihydropteridine Reductase (DHPR), EC 1.5.1.34
   6,7-dihydrobiopterin + proton + Nicotinamide adenine dinucleotide - reduced -> Nicotinamide adenine dinucleotide + 5,6,7,8-tetrahydrobiopterin  (cytosol)
   Genes: ECEG_RS17235
   MetaNetX MNXR97436

2. GTP Cyclohydrolase I (GTPCI), EC 3.5.4.16
   GTP + Water -> 7,8-dihydroneopterin 3-triphosphate(4-) + Formate + proton  (cytosol)
   Genes: 550677.3.1699_1.peg
   Rhea 17476; KEGG R00424; MetaNetX MNXR100453

3. NADPH:6, 7-Dihydropteridine Oxidoreductase Ec:1.5.1.34 (r0398)
   6,7-dihydrobiopterin + proton + Nicotinamide adenine dinucleotide phosphate - reduced -> Nicotinamide adenine dinucleotide phosphate + 5,6,7,8-tetrahydrobiopterin  (cytosol)
   Genes: ECEG_RS17235
   MetaNetX MNXR105334

Genes: ECEG_RS17235, 550677.3.1699_1.peg